One subsystem of AGORA2 Acinetobacter baumannii AB 515 8, a genome-scale metabolic model of Acinetobacter baumannii AB 515 8, version 2.01: 17 reactions and 21 genes.

1. ATP phosphoribosyltransferase, EC 2.4.2.17
   ATP + 5-Phospho-alpha-D-ribose 1-diphosphate → Diphosphate + 1-(5-Phosphoribosyl)-ATP  (cytosol)
   Genes: 1221265.3.533_2.peg

2. phosphoribosyl-ATP pyrophosphatase, EC 3.6.1.31
   Water + 1-(5-Phosphoribosyl)-ATP → proton + Diphosphate + 1-(5-Phosphoribosyl)-AMP  (cytosol)
   Genes: 1221265.3.3678_5_4.peg

3. phosphoribosyl-AMP cyclohydrolase, EC 3.5.4.19
   Water + 1-(5-Phosphoribosyl)-AMP → 1-(5-Phosphoribosyl)-5-[(5-phosphoribosylamino)methylideneamino]imidazole-4-carboxamide  (cytosol)
   Genes: 1221265.3.3678_5_4.peg

4. 1-(5-phosphoribosyl)-5-[(5-phosphoribosylamino)methylideneamino)imidazole-4-carboxamide isomerase, EC 5.3.1.16
   1-(5-Phosphoribosyl)-5-[(5-phosphoribosylamino)methylideneamino]imidazole-4-carboxamide ⇌ 5-[(5-phospho-1-deoxyribulos-1-ylamino)methylideneamino]-1-(5-phosphoribosyl)imidazole-4-carboxamide  (cytosol)
   Genes: 1221265.3.243_6.peg

5. Imidazole-glycerol-3-phosphate synthase, EC 2.4.2.-
   L-glutamine + 5-[(5-phospho-1-deoxyribulos-1-ylamino)methylideneamino]-1-(5-phosphoribosyl)imidazole-4-carboxamide → 5-Amino-1-(5-Phospho-D-ribosyl)imidazole-4-carboxamide + D-erythro-1-(Imidazol-4-yl)glycerol 3-phosphate + L-glutamate + proton  (cytosol)
   Genes: 1221265.3.240_7.peg

6. imidazoleglycerol-phosphate dehydratase, EC 4.2.1.19
   D-erythro-1-(Imidazol-4-yl)glycerol 3-phosphate → Water + 3-(Imidazol-4-yl)-2-oxopropyl phosphate  (cytosol)
   Genes: 1221265.3.239_8.peg

7. Histidinol-phosphate aminotransferase (EC 2.6.1.9)
   2-Oxoglutarate + L-Histidinol phosphate ⇌ L-glutamate + 3-(Imidazol-4-yl)-2-oxopropyl phosphate  (cytosol)
   Genes: 1221265.3.312_9.peg

8. histidinol-phosphatase, EC 3.1.3.15
   Water + L-Histidinol phosphate → L-Histidinol + hydrogenphosphate  (cytosol)

9. histidinol dehydrogenase, EC 1.1.1.23
   Water + L-Histidinol + 2 Nicotinamide adenine dinucleotide → 3 proton + L-histidine + 2 Nicotinamide adenine dinucleotide - reduced  (cytosol)
   Genes: 1221265.3.311_15.peg

10. Histidase, EC 4.3.1.3
   L-histidine → Ammonium + Urocanate  (cytosol)
   Genes: B761_RS0103365

11. Urocanase, EC 4.2.1.49
   Water + Urocanate → 4-Imidazolone-5-propanoate  (cytosol)
   Genes: B761_RS0103360

12. Imidazolonepropionase, EC 3.5.2.7
   4-Imidazolone-5-propanoate + Water → N-Formimidoyl-L-glutamate + proton  (cytosol)
   Genes: B761_RS0103375

13. formimidoylglutamase, EC 3.5.3.8
   N-Formimidoyl-L-glutamate + Water + proton → Formamide + L-glutamate  (cytosol)
   Genes: B761_RS0103380

14. L-histidinol:NAD+ oxidoreductase
   L-Histidinol + Nicotinamide adenine dinucleotide ⇌ proton + L-Histidinal + Nicotinamide adenine dinucleotide - reduced  (cytosol)
   Genes: B761_RS0101620

15. L-histidinal:NAD+ oxidoreductase
   Water + L-Histidinal + Nicotinamide adenine dinucleotide → 2 proton + L-histidine + Nicotinamide adenine dinucleotide - reduced  (cytosol)
   Genes: B761_RS0101620

16. Imidazole Acetaldeyde Dehydrogenase, EC 1.2.1.3
   Water + imidazole-4-acetaldehyde + Nicotinamide adenine dinucleotide → 2 proton + imidazol-4-ylacetate + Nicotinamide adenine dinucleotide - reduced  (cytosol)
   Genes: B761_RS0115195 or B761_RS0117105 or B761_RS0110450 or B761_RS0113970 or B761_RS0108470 or B761_RS0113485 or B761_RS0106815

17. iad[c] amidohydrolase, EC 3.5.1.4
   Water + Indole-3-acetamide → indole-3-acetate + Ammonium  (cytosol)
   Genes: B761_RS0101210 or B761_RS0104785

Genes: 1221265.3.533_2.peg, B761_RS0103380, B761_RS0103365, 1221265.3.311_15.peg, B761_RS0101620, 1221265.3.312_9.peg, 1221265.3.240_7.peg, 1221265.3.239_8.peg, B761_RS0115195, B761_RS0117105, B761_RS0110450, B761_RS0113970, B761_RS0108470, B761_RS0113485, B761_RS0106815, B761_RS0101210, B761_RS0104785, B761_RS0103375, 1221265.3.3678_5_4.peg, 1221265.3.243_6.peg, B761_RS0103360

Subsystem: Histidine metabolism